Bacteroides coprophilus DSM 18228 (cgj-tang/MAMBO_MCMC_run): Membrane Lipid Metabolism
Organism: Phocaeicola coprophilus DSM 18228 = JCM 13818
5 reactions and 6 genes.
The model file names no subsystems; reactions are grouped by the subsystem or pathway that their identifiers have in BiGG, VMH, KEGG or MetaCyc, so a group may be only a fragment of its pathway.

1. acetyl-CoA carboxylase (ACCOAC), EC 6.4.1.2
   Acetyl-CoA + ATP + Bicarbonate => ADP + H+ + Malonyl-CoA + phosphate  (cytosol)
   Genes: 0000000.0.peg.2422 or 0000000.0.peg.2963

2. Malonyl-CoA-ACP transacylase (MCOATA), EC 2.3.1.85
   acyl carrier protein + Malonyl-CoA <=> CoA + Malonyl-[acyl-carrier protein]  (cytosol)
   Genes: 0000000.0.peg.714

3. beta-ketoacyl-ACP synthase (KAS14), EC 2.3.1.41
   Acetyl-ACP + H+ + Malonyl-[acyl-carrier protein] => acyl carrier protein + Acetoacetyl-ACP + CO2  (cytosol)
   Genes: 0000000.0.peg.1787 and 0000000.0.peg.2339 and 0000000.0.peg.2340

4. Acetyl-CoA ACP transacylase (ACOATA), EC 2.3.1.38
   acyl carrier protein + Acetyl-CoA <=> Acetyl-ACP + CoA  (cytosol)
   Genes: 0000000.0.peg.1787 and 0000000.0.peg.2339 and 0000000.0.peg.2340

5. 3-hydroxy-myristoyl-ACP synthesis (KAS16), EC 2.3.1.41
   Dodecanoyl-ACP (n-C12:0ACP) + 2 H+ + Malonyl-[acyl-carrier protein] + NADPH => (R)-3-Hydroxytetradecanoyl-[acyl-carrier protein] + acyl carrier protein + CO2 + NADP+  (cytosol)